# Sulfur cycle - Apis cerana (Asiatic honeybee)
KEGG pathway acer01320
Organism: Apis cerana (Asiatic honeybee) (Eukaryotes > Animals > Insects > Hymenoptera)
The steps and any description are KEGG's general ones. This genome's genes are matched to them by orthology.
Class: Pathway map

Reactions
* Sulfate => Adenylyl sulfate. ATP + Sulfate <=> Diphosphate + Adenylyl sulfate (R00529, EC 2.7.7.4). Catalysed by 3'-phosphoadenosine 5'-phosphosulfate synthase: 107996504, Papss (108002203).
* Adenylyl sulfate => 3'-Phosphoadenylyl sulfate. ATP + Adenylyl sulfate <=> ADP + 3'-Phosphoadenylyl sulfate (R00509, EC 2.7.1.25). Catalysed by 3'-phosphoadenosine 5'-phosphosulfate synthase: 107996504, Papss.
